One subsystem of model_spneumoniaeR6 (BioSystemsUM/biomeneco), a genome-scale metabolic model of an organism or community that the file does not name: 17 reactions and 12 genes.

1. (2R,3S)-3-Isopropylmalate+NAD+=>(2S)-2-Isopropyl-3-oxosuccinate+NADH+H+, EC 1.1.1.85
   (2R,3S)-3-Isopropylmalate + NAD+ -> NADH + (2S)-2-Isopropyl-3-oxosuccinate + H+  (inlasmic)
   Genes: leuB [spr1135]

2. (2S)-2-Isopropyl-3-oxosuccinate=>4-Methyl-2-oxopentanoate+CO2, EC 1.1.1.85
   (2S)-2-Isopropyl-3-oxosuccinate -> 4-Methyl-2-oxopentanoate + CO2  (inlasmic)
   Genes: leuB [spr1135] or spr1140

3. 4-Methyl-2-oxopentanoate+L-Glutamate=>L-Leucine+2-Oxoglutarate, EC 2.6.1.42, 2.6.1.6
   4-Methyl-2-oxopentanoate + L-Glutamate -> 2-Oxoglutarate + L-Leucine  (inlasmic)
   Genes: ilvE [spr0758]

4. L-Phenylalanine+2-Oxoglutarate<=>Phenylpyruvate+L-Glutamate, EC 2.6.1.1, 2.6.1.5, 2.6.1.57, 2.6.1.9
   2-Oxoglutarate + L-Phenylalanine <-> Phenylpyruvate + L-Glutamate  (inlasmic)
   Genes: aspC [spr0035] or spr1404 or aspB [spr1399]

5. (S)-3-Methyl-2-oxopentanoicacid+L-Glutamate=>L-Isoleucine+2-Oxoglutarate, EC 2.6.1.42
   (S)-3-Methyl-2-oxopentanoic acid + L-Glutamate -> 2-Oxoglutarate + L-Isoleucine  (inlasmic)
   Genes: ilvE [spr0758]

6. Oxaloacetate+L-Glutamate=>L-Aspartate+2-Oxoglutarate, EC 2.6.1.1
   Oxaloacetate + L-Glutamate -> 2-Oxoglutarate + L-Aspartate  (inlasmic)
   Genes: spr1404 or aspC [spr0035] or aspB [spr1399]

7. ATP+L-Aspartate=>ADP+4-Phospho-L-aspartate, EC 2.7.2.4
   L-Aspartate + ATP -> 4-Phospho-L-aspartate + ADP  (inlasmic)
   Genes: lysC [spr0374]

8. 4-Phospho-L-aspartate+NADPH+H+=>L-Aspartate4-semialdehyde+Orthophosphate+NADP+, EC 1.2.1.11
   H+ + 4-Phospho-L-aspartate + NADPH -> NADP+ + L-Aspartate 4-semialdehyde + Orthophosphate  (inlasmic)
   Genes: asd [spr0918]

9. 3-Methyl-2-oxobutanoicacid+L-Glutamate=>L-Valine+2-Oxoglutarate, EC 2.6.1.42, 2.6.1.6
   3-Methyl-2-oxobutanoic acid + L-Glutamate -> L-Valine + 2-Oxoglutarate  (inlasmic)
   Genes: ilvE [spr0758]

10. (R)-2,3-Dihydroxy-3-methylpentanoate+NADP+<=>(R)-3-Hydroxy-3-methyl-2-oxopentanoate+NADPH+H+, EC 1.1.1.86
   NADP+ + (R)-2,3-Dihydroxy-3-methylpentanoate <-> H+ + NADPH + (R)-3-Hydroxy-3-methyl-2-oxopentanoate  (inlasmic)
   Genes: ilvC [spr0403]

11. (S)-2-Aceto-2-hydroxybutanoate<=>(R)-3-Hydroxy-3-methyl-2-oxopentanoate, EC 1.1.1.86, 5.4.99.3
   (S)-2-Aceto-2-hydroxybutanoate <-> (R)-3-Hydroxy-3-methyl-2-oxopentanoate  (inlasmic)
   Genes: ilvC [spr0403]

12. (R)-2,3-Dihydroxy-3-methylpentanoate=>(S)-3-Methyl-2-oxopentanoicacid+H2O, EC 4.2.1.9
   (R)-2,3-Dihydroxy-3-methylpentanoate -> H2O + (S)-3-Methyl-2-oxopentanoic acid  (inlasmic)
   Genes: ilvD [spr1935]

13. Pyruvate+2-Oxobutanoate=>(S)-2-Aceto-2-hydroxybutanoate+CO2, EC 2.2.1.6
   Pyruvate + 2-Oxobutanoate -> (S)-2-Aceto-2-hydroxybutanoate + CO2  (inlasmic)
   Genes: ilvB [spr0401] and ilvH [spr0402]

14. 2Pyruvate=>(S)-2-Acetolactate+CO2, EC 2.2.1.6
   2 Pyruvate -> (S)-2-Acetolactate + CO2  (inlasmic)
   Genes: ilvB [spr0401] and ilvH [spr0402]

15. (S)-2-Acetolactate=>3-Hydroxy-3-methyl-2-oxobutanoicacid, EC 1.1.1.86, 5.4.99.3
   (S)-2-Acetolactate -> 3-Hydroxy-3-methyl-2-oxobutanoic acid  (inlasmic)
   Genes: ilvC [spr0403]

16. 3-Hydroxy-3-methyl-2-oxobutanoicacid+NADPH+H+=>(R)-2,3-Dihydroxy-3-methylbutanoate+NADP+, EC 1.1.1.86
   3-Hydroxy-3-methyl-2-oxobutanoic acid + H+ + NADPH -> NADP+ + (R)-2,3-Dihydroxy-3-methylbutanoate  (inlasmic)
   Genes: ilvC [spr0403]

17. (R)-2,3-Dihydroxy-3-methylbutanoate=>3-Methyl-2-oxobutanoicacid+H2O, EC 4.2.1.9
   (R)-2,3-Dihydroxy-3-methylbutanoate -> H2O + 3-Methyl-2-oxobutanoic acid  (inlasmic)
   Genes: ilvD [spr1935]

Genes: leuB, spr1140, ilvC, lysC, ilvD, asd, ilvE, spr1404, aspC, aspB, ilvB, ilvH

Subsystem: 2-Oxocarboxylic acid metabolism